Reactions with no subsystem in Lactobacillus equicursoris DSM 19284
Subsystem of AGORA2 Lactobacillus equicursoris DSM 19284, a genome-scale metabolic model of Lactobacillus equicursoris DSM 19284, version 2.01. It holds 3 reactions.

1. pyrroline 5 carboxylate reductase
   1-Pyrroline-5-carboxylate + 2 proton + Nicotinamide adenine dinucleotide phosphate - reduced <=> Nicotinamide adenine dinucleotide phosphate + L-proline  (cytoplasm)

2. bio1
   0.0030965 10-Formyltetrahydrofolate + 0.0030965 2-Demethylmenaquinone 8 + 0.0030965 5-Methyltetrahydrofolate + 0.0030965 acyl carrier protein + 0.025011 Peptidoglycan polymer (n subunits) + 0.0030965 Adenosylcobalamin + 0.42793 L-alanine + 0.0030965 S-Adenosyl-L-methionine + 0.2467 L-arginine + 0.20083 L-asparagine + 0.20083 L-aspartate + 40.1102 ATP + 0.0030965 calcium(2+) + 0.0030965 Chloride + 0.010648 cardiolipin (tetraoctadecanoyl, n-C18:0) + 0.010648 cardiolipin (14-methyl-hexadecanoyl, anteiso-C17) + 0.010648 cardiolipin (15-methyl-hexadecanoyl, iso-C17) + 0.0030965 Coenzyme A + 0.0030965 Co2+ + 0.084104 CTP + 0.0030965 Cu2+ + 0.076147 L-cysteine + 0.016726 dATP + 0.015316 dCTP + 0.015316 dGTP + DNA replication + 0.016726 dTTP + 0.0030965 Flavin adenine dinucleotide oxidized + 0.0030965 Fe2+ + 0.0030965 Fe3+ + 0.21909 L-glutamine + 0.21909 L-glutamate + 0.50987 Glycine + 0.001806 glycerol teichoic acid (n=45), linked, unsubstituted + 0.001806 glycerol teichoic acid (n=45), linked, D-ala substituted + 0.001806 glycerol teichoic acid (n=45), linked, glucose substituted + 0.0030965 Reduced glutathione + 0.13541 GTP + 35.5403 Water + 0.079264 L-histidine + 0.2418 L-isoleucine + 0.0030965 potassium + 0.37539 L-leucine + 0.28544 L-lysine + 0.1278 L-methionine + 0.0030965 magnesium + 0.0030965 Mn2+ + 0.0030965 Menaquinone 8 + 0.0030965 Nicotinamide adenine dinucleotide + 0.0030965 Nicotinamide adenine dinucleotide phosphate + 0.010648 phosphatidylethanolamine (dioctadecanoyl, n-C18:0) + 0.010648 Phosphatidylethanolamine (14-methyl-hexadecanoyl, anteiso-C17) + 0.010648 Phosphatidylethanolamine (15-methyl-hexadecanoyl, iso-C17) + 0.010648 Phosphatidylglycerol (dioctadecanoyl, n-C18:0) + 0.010648 Phosphatidylglycerol (14-methyl-hexadecanoyl, anteiso-C17) + 0.010648 Phosphatidylglycerol (15-methyl-hexadecanoyl, iso-C17) + 0.15452 L-phenylalanine + 0.0030965 Protoheme + 0.18435 L-proline + Protein biosynthesis + 0.0030965 Putrescine + 0.0030965 Pyridoxal 5-phosphate + 0.0030965 Ubiquinone-8 + 0.0030965 Riboflavin + RNA transcription + 0.17946 L-serine + 0.0030965 Siroheme + 0.0030965 sulfate + 0.0030965 Spermidine + 0.001885 minor teichoic acid (acetylgalactosamine glucose phosphate, n=30) + 0.0030965 5,6,7,8-Tetrahydrofolate + 0.0030965 Thiamine diphosphate + 0.21107 L-threonine + 0.047202 L-tryptophan + 0.12068 L-tyrosine + 0.025011 Undecaprenyl diphosphate + 0.090832 UTP + 0.35223 L-valine + 0.0030965 Zinc => 0.025011 Peptidoglycan polymer (n-1 subunits) + 40 ADP + 0.0030965 apoprotein + Produced biomass + 0.0030965 Cobinamide + 0.0030965 5,6-Dimethylbenzimidazole + 40 proton + 39.9969 hydrogenphosphate + 0.4846 Diphosphate  (cytoplasm)

3. Palmitoyl Coenzyme A Hydrolase, EC 3.1.2.2
   Water + Stearoyl-CoA (n-C18:0CoA) <=> Coenzyme A + proton + octadecanoate (n-C18:0)  (cytoplasm)